AGORA2 Acinetobacter baumannii NIPH 67: Ascorbate and aldarate metabolism
Organism: Acinetobacter baumannii NIPH 67
5 reactions and 4 genes.

1. L-Arabinonate hydro-lyase, EC 4.2.1.25
   L-Arabinonate ⇌ 2-Dehydro-3-deoxy-L-pentonate + H2O  (cytosol)
   Genes: F917_RS12045

2. galactarate dehydratase, EC 4.2.1.42
   D-Galactarate → 5-Dehydro-4-deoxy-D-glucarate + H2O  (cytosol)
   Genes: F917_RS17410

3. 5-Dehydro-4-deoxy-D-glucarate hydro-lyase (decarboxylating), irreversible
   5-Dehydro-4-deoxy-D-glucarate + H+ → 2,5-Dioxopentanoate + CO2 + H2O  (cytosol)
   Genes: F917_RS17395

4. glucarate dehydratase, EC 4.2.1.40
   D-glucarate(2-) → 5-Dehydro-4-deoxy-D-glucarate + H2O  (cytosol)
   Genes: F917_RS17400

5. D-glucarate hydro-lyase, EC 4.2.1.40
   D-glucarate(2-) → 2-Dehydro-3-deoxy-D-glucarate + H2O  (cytosol)
   Genes: F917_RS17400